Path2Models BMID000000141996: Thiamine metabolism
Organism: Shewanella baltica (strain OS223)
12 reactions and 11 genes.
The model assigns no subsystems; reactions are grouped by the KEGG pathway of their KEGG reaction, so a group may be only a fragment of its pathway. Arrows are two-way because the pipeline did not curate directions.

- L-cysteine zwitterion + [Enzyme]-cysteine <-> L-alanine zwitterion + [Enzyme]-S-sulfanylcysteine in the intracellular. L-cysteine:[ThiI] sulfurtransferase (EC 2.8.1.7), encoded by Sbal223_1961 or Sbal223_3507.
- [Enzyme]-S-sulfanylcysteine + C15813 <-> C15814 in the intracellular. R07461, encoded by Sbal223_2998.
- 2-Methyl-4-amino-5-hydroxymethylpyrimidine diphosphate + ADP <-> ATP + 4-amino-2-methyl-5-phosphonatomethylpyrimidine(2-) in the intracellular. ATP:4-amino-2-methyl-5-phosphomethylpyrimidine phosphotransferase (EC 2.7.4.7), encoded by Sbal223_2025.
- H(+) + ADP + 4-amino-2-methyl-5-phosphonatomethylpyrimidine(2-) <-> ATP + 4-amino-5-hydroxymethyl-2-methylpyrimidine in the intracellular. ATP:4-amino-5-hydroxymethyl-2-methylpyrimidine 5-phosphotransferase (EC 2.7.1.49), encoded by Sbal223_2025.
- 4-amino-5-hydroxymethyl-2-methylpyrimidine <-> 5-amino-1-(5-phosphonato-D-ribosyl)imidazol-3-ium in the intracellular. R03472, encoded by Sbal223_2024.
- H(+) + 2-Methyl-4-amino-5-hydroxymethylpyrimidine diphosphate + 4-methyl-5-(2-phosphonatooxyethyl)thiazole(2-) <-> diphosphate(3-) + thiamine(1+) monophosphate(2-) in the intracellular. 2-methyl-4-amino-5-hydroxymethylpyrimidine-diphosphate:4-methyl-5-(2-phosphoethyl)-thiazole 2-methyl-4-aminopyridine-5-methenyltransferase (EC 2.5.1.3), encoded by Sbal223_2025 or MetaCyc_GJ6Y_2102_MONOMER.
- diphosphate(3-) + C15813 <-> C15810 + ATP in the intracellular. ATP:[ThiS] adenylyltransferase (EC 2.7.7.73), encoded by Sbal223_2026.
- ATP + thiamine(1+) monophosphate(2-) <-> ADP + Thiamine diphosphate in the intracellular. ATP:thiamin-phosphate phosphotransferase (EC 2.7.4.16), encoded by Sbal223_1216 or MetaCyc_GJ6Y_1248_MONOMER.
- H2O + Thiamine diphosphate <-> H(+) + thiamine(1+) monophosphate(2-) + phosphate in the intracellular. Thiamin diphosphate phosphohydrolase (EC 3.6.1.15), encoded by Sbal223_1216.
- H(+) + pyruvate + D-glyceraldehyde 3-phosphate <-> CO(2) + 1-deoxy-D-xylulose 5-phosphate(2-) in the intracellular. 1-Deoxy-D-xylulose-5-phosphate pyruvate-lyase (carboxylating) (EC 2.2.1.7), encoded by Sbal223_3003 or MetaCyc_GJ6Y_3105_MONOMER.
- H(+) + ADP + 4-methyl-5-(2-phosphonatooxyethyl)thiazole(2-) <-> ATP + 5-(2-hydroxyethyl)-4-methylthiazole in the intracellular. ATP:4-methyl-5-(2-hydroxyethyl)-thiazole 2-phosphotransferase (EC 2.7.1.50), no gene assigned.
- 2-(2-carboxy-4-methylthiazol-5-yl)ethyl phosphate <-> (R,Z)- 2-(2-carboxy-4-methylthiazol-5(2H)-ylidene)ethyl phosphate in the intracellular. 2-(2-carboxy-4-methylthiazol-5-yl)ethyl phosphate isomerase (EC 5.3.99.10), no gene assigned.

Genes: Sbal223_1216, MetaCyc_GJ6Y_1248_MONOMER, Sbal223_2998, Sbal223_1961, Sbal223_3507, Sbal223_2026, Sbal223_2024, Sbal223_2025, MetaCyc_GJ6Y_2102_MONOMER, Sbal223_3003, MetaCyc_GJ6Y_3105_MONOMER